One subsystem of SR_LR (itsamit/BovineGut), a genome-scale metabolic model of an organism or community that the file does not name: 35 reactions and 31 genes.
The model file names no subsystems; reactions are grouped by the subsystem or pathway that their identifiers have in BiGG, VMH, KEGG or MetaCyc, so a group may be only a fragment of its pathway.

1. ATP:shikimate 3-phosphotransferase, EC 2.7.1.71
   Shikimate + ATP <=> 3-phosphoshikimate + ADP + H+  (c0sr)
   Genes: fig|6666666.1104745.peg.725

2. Phosphoenolpyruvate:3-phosphoshikimate 5-O-(1-carboxyvinyl)-transferase, EC 2.5.1.19
   Phosphoenolpyruvate + 3-phosphoshikimate <=> Phosphate + 5-O--1-Carboxyvinyl-3-phosphoshikimate  (c0sr)

3. 5 O 1 Carboxyvinyl 3 phosphoshikimate phosphate lyase chorismate forming, EC 4.2.3.5
   5-O--1-Carboxyvinyl-3-phosphoshikimate => Phosphate + Chorismate  (c0sr)
   Genes: fig|6666666.1104745.peg.726

4. Chorismate pyruvate-lyase (amino-accepting), EC 4.1.3.27
   L-Glutamine + Chorismate => Anthranilate + Pyruvate + L-Glutamate + H+  (c0sr)
   Genes: (fig|6666666.1104745.peg.2462) and (fig|6666666.1104745.peg.2463)

5. N 5 Phospho D ribosylanthranilate pyrophosphate phosphoribosyl transferase, EC 2.4.2.18
   Anthranilate + PRPP => PPi + H+ + N-5-phosphoribosyl-anthranilate  (c0sr)
   Genes: fig|6666666.1104745.peg.1242

6. N-(5-Phospho-beta-D-ribosyl)anthranilate ketol-isomerase, EC 5.3.1.24
   N-5-phosphoribosyl-anthranilate <=> 1-(2-carboxyphenylamino)-1-deoxyribulose 5-phosphate  (c0sr)
   Genes: fig|6666666.1104745.peg.2341 or fig|6666666.1104745.peg.810 or fig|6666666.1104745.peg.2558 or fig|6666666.1104745.peg.1904

7. 1 2 Carboxyphenylamino 1 deoxy D ribulose 5 phosphate carboxy lyasecyclizing, EC 4.1.1.48
   H+ + 1-(2-carboxyphenylamino)-1-deoxyribulose 5-phosphate => H2O + CO2 + Indoleglycerol phosphate  (c0sr)
   Genes: fig|6666666.1104745.peg.1243

8. 1S 2R 1 C indol 3 ylglycerol 3 phosphate D glyceraldehyde 3 phosphate lyase, EC 4.1.2.8, 4.2.1.20
   Indoleglycerol phosphate <=> Glyceraldehyde3-phosphate + indol  (c0sr)
   Genes: ((fig|6666666.1104745.peg.1245) and (fig|6666666.1104745.peg.1244)) or fig|6666666.1104745.peg.1464

9. L serine hydro lyase adding indole L tryptophan forming, EC 4.2.1.122, 4.2.1.20
   L-Serine + indol => L-Tryptophan + H2O  (c0sr)
   Genes: ((fig|6666666.1104745.peg.1244) and (fig|6666666.1104745.peg.1245)) or fig|6666666.1104745.peg.1464

10. chorismate pyruvate lyase amino accepting anthranilate forming, EC 4.1.3.27
   NH3 + Chorismate => H2O + Pyruvate + H+ + Anthranilate  (c0sr)
   Genes: (fig|6666666.1104745.peg.2463) and (fig|6666666.1104745.peg.2462)

11. Chorismate pyruvatemutase, EC 5.4.99.5
   Chorismate => Prephenate  (c0sr)

12. Prephenate:NAD+ oxidoreductase(decarboxylating), EC 1.3.1.12
   Prephenate + NAD => p-hydroxyphenylpyruvate + NADH + CO2  (c0sr)
   Genes: fig|6666666.1104745.peg.986

13. Prephenate:NADP+ oxidoreductase(decarboxylating), EC 1.3.1.13
   NADP + Prephenate => NADPH + CO2 + p-hydroxyphenylpyruvate  (c0sr)
   Genes: fig|6666666.1104745.peg.986

14. prephenate hydro lyase decarboxylating phenylpyruvate forming, EC 4.2.1.51, 4.2.1.91
   H+ + Prephenate => Phenylpyruvate + H2O + CO2  (c0sr)
   Genes: fig|6666666.1104745.peg.2483 or fig|6666666.1104745.peg.97

15. L arogenate 2 oxoglutarate aminotransferase, EC 2.6.1.57, 2.6.1.78
   Pretyrosine + Oxaloacetate <=> L-Aspartate + Prephenate  (c0sr)
   Genes: fig|6666666.1104745.peg.2901 or fig|6666666.1104745.peg.2553

16. Shikimate NADP plus 3 oxidoreductase, EC 1.1.1.25, 1.1.1.282
   NADP + Shikimate <=> 3-Dehydroshikimate + NADPH + H+  (c0sr)
   Genes: fig|6666666.1104745.peg.1014

17. L arogenate hydro lyase decarboxylating L phenylalanine forming, EC 4.2.1.51, 4.2.1.91
   H+ + Pretyrosine => H2O + CO2 + L-Phenylalanine  (c0sr)
   Genes: fig|6666666.1104745.peg.2483

18. Phosphoenolpyruvate D erythrose 4 phosphate C 1 carboxyvinyltransferase phosphate hydrolysing 2 carboxy 2 oxoethyl forming, EC 2.5.1.54, 4.1.2.15
   H2O + Phosphoenolpyruvate + D-Erythrose4-phosphate => Phosphate + DAHP  (c0sr)
   Genes: unknown gene and (fig|6666666.1104745.peg.96 or fig|6666666.1104745.peg.987) and unknown gene

19. 2 Dehydro 3 deoxy D arabino heptonate 7 phosphate phosphate lyase cyclyzing, EC 4.2.3.4
   DAHP => 5-Dehydroquinate + Phosphate  (c0sr)
   Genes: fig|6666666.1104745.peg.724

20. 3-Dehydroquinate hydro-lyase, EC 4.2.1.10
   5-Dehydroquinate => H2O + 3-Dehydroshikimate  (c0sr)
   Genes: fig|6666666.1104745.peg.2865

21. ATP:shikimate 3-phosphotransferase, EC 2.7.1.71
   Shikimate + ATP <=> 3-phosphoshikimate + ADP + H+  (c0lr)
   Genes: fig|6666666.1104740.peg.1748

22. Phosphoenolpyruvate:3-phosphoshikimate 5-O-(1-carboxyvinyl)-transferase, EC 2.5.1.19
   Phosphoenolpyruvate + 3-phosphoshikimate <=> Phosphate + 5-O--1-Carboxyvinyl-3-phosphoshikimate  (c0lr)

23. 5 O 1 Carboxyvinyl 3 phosphoshikimate phosphate lyase chorismate forming, EC 4.2.3.5
   5-O--1-Carboxyvinyl-3-phosphoshikimate => Chorismate + Phosphate  (c0lr)
   Genes: fig|6666666.1104740.peg.1744

24. Chorismate pyruvate-lyase (amino-accepting), EC 4.1.3.27
   L-Glutamine + Chorismate => Anthranilate + Pyruvate + L-Glutamate + H+  (c0lr)

25. N-(5-Phospho-D-ribosyl)anthranilate:pyrophosphate phosphoribosyl-transferase, EC 2.4.2.18
   Anthranilate + PRPP => N-5-phosphoribosyl-anthranilate + PPi + H+  (c0lr)

26. N-(5-Phospho-beta-D-ribosyl)anthranilate ketol-isomerase, EC 5.3.1.24
   N-5-phosphoribosyl-anthranilate <=> 1-(2-carboxyphenylamino)-1-deoxyribulose 5-phosphate  (c0lr)

27. 1-(2-Carboxyphenylamino)-1-deoxy-D-ribulose-5-phosphate carboxy-lyase(cyclizing), EC 4.1.1.48
   H+ + 1-(2-carboxyphenylamino)-1-deoxyribulose 5-phosphate => Indoleglycerol phosphate + H2O + CO2  (c0lr)

28. Chorismate pyruvatemutase, EC 5.4.99.5
   Chorismate => Prephenate  (c0lr)

29. Prephenate:NAD+ oxidoreductase(decarboxylating), EC 1.3.1.12
   Prephenate + NAD => p-hydroxyphenylpyruvate + NADH + CO2  (c0lr)
   Genes: fig|6666666.1104740.peg.1747

30. Prephenate:NADP+ oxidoreductase(decarboxylating), EC 1.3.1.13
   NADP + Prephenate => NADPH + CO2 + p-hydroxyphenylpyruvate  (c0lr)
   Genes: fig|6666666.1104740.peg.1747

31. L arogenate 2 oxoglutarate aminotransferase, EC 2.6.1.57, 2.6.1.78
   Pretyrosine + Oxaloacetate <=> L-Aspartate + Prephenate  (c0lr)
   Genes: fig|6666666.1104740.peg.1317

32. Shikimate NADP plus 3 oxidoreductase, EC 1.1.1.25, 1.1.1.282
   NADP + Shikimate <=> 3-Dehydroshikimate + NADPH + H+  (c0lr)
   Genes: fig|6666666.1104740.peg.2134

33. Phosphoenolpyruvate D erythrose 4 phosphate C 1 carboxyvinyltransferase phosphate hydrolysing 2 carboxy 2 oxoethyl forming, EC 2.5.1.54, 4.1.2.15
   H2O + Phosphoenolpyruvate + D-Erythrose4-phosphate => Phosphate + DAHP  (c0lr)
   Genes: (fig|6666666.1104740.peg.1200) and unknown genes

34. 2 Dehydro 3 deoxy D arabino heptonate 7 phosphate phosphate lyase cyclyzing, EC 4.2.3.4
   DAHP => 5-Dehydroquinate + Phosphate  (c0lr)
   Genes: fig|6666666.1104740.peg.1199

35. 3-Dehydroquinate hydro-lyase, EC 4.2.1.10
   5-Dehydroquinate => H2O + 3-Dehydroshikimate  (c0lr)
   Genes: fig|6666666.1104740.peg.2133

Genes: fig|6666666.1104745.peg.1245, fig|6666666.1104745.peg.1244, fig|6666666.1104745.peg.1464, fig|6666666.1104745.peg.725, fig|6666666.1104745.peg.986, fig|6666666.1104745.peg.724, fig|6666666.1104745.peg.2462, fig|6666666.1104745.peg.2463, fig|6666666.1104745.peg.1014, fig|6666666.1104745.peg.2483, fig|6666666.1104745.peg.97, fig|6666666.1104745.peg.726, fig|6666666.1104745.peg.2901, fig|6666666.1104745.peg.2553, fig|6666666.1104745.peg.2341, fig|6666666.1104745.peg.810, fig|6666666.1104745.peg.2558, fig|6666666.1104745.peg.1904, fig|6666666.1104745.peg.1242, fig|6666666.1104745.peg.2865, fig|6666666.1104745.peg.96, fig|6666666.1104745.peg.987, fig|6666666.1104745.peg.1243, fig|6666666.1104740.peg.1748, fig|6666666.1104740.peg.1747, fig|6666666.1104740.peg.1199, fig|6666666.1104740.peg.2134, fig|6666666.1104740.peg.1744, fig|6666666.1104740.peg.1317, fig|6666666.1104740.peg.2133, fig|6666666.1104740.peg.1200

Subsystem: Phenylalanine, tyrosine and tryptophan biosynthesis